One subsystem of AGORA2 Campylobacter coli 1957, a genome-scale metabolic model of Campylobacter coli 1957, version 2.01: 11 reactions and 2 genes.

- adenosyl-cobyric acid + 1-Aminopropan-2-ol <-> Adenosyl cobinamide + H2O in the cytosol. adenosylcobinamide amidohydrolase (EC 3.5.1.90), encoded by WP_002781606.1.
- Adenosyl cobinamide + ATP -> Adenosyl cobinamide phosphate + ADP + H+ in the cytosol. Adenosyl cobinamide kinase (EC 2.7.1.156), no gene assigned.
- Adenosyl cobinamide phosphate + GTP + H+ -> Adenosine-GDP-cobinamide + Diphosphate in the cytosol. Adenosyl cobinamide phosphate guanyltransferase (EC 2.7.1.156), no gene assigned.
- Adenosine-GDP-cobinamide + N1-(alpha-D-ribosyl)-5,6-dimethylbenzimidazole -> Adenosylcobalamin + GMP + H+ in the cytosol. Adenosylcobalamin 5-phosphate synthase (EC 3.1.3.73), no gene assigned.
- ATP + Cobinamide + H+ <-> Adenosyl cobinamide + triphosphate(5-) in the cytosol. Cobinamide adenyltransferase (EC 2.5.1.17), no gene assigned.
- 2 S-Adenosyl-L-methionine + Coproporphyrinogen III -> 2 CO2 + 2 5-Deoxyadenosine + 2 L-methionine + Protoporphyrinogen IX in the cytosol. Oxygen Independent coproporphyrinogen-III oxidase (EC 1.3.99.22), encoded by CCO65_RS04075.
- 3 Fumarate + Protoporphyrinogen IX -> Protoporphyrin + 3 Succinate in the cytosol. protoporphyrinogen oxidase (anaerobic) (EC 1.3.3.4), no gene assigned.
- N1-(5-Phospho-alpha-D-ribosyl)-5,6-dimethylbenzimidazole + H2O -> phosphate + N1-(alpha-D-ribosyl)-5,6-dimethylbenzimidazole in the cytosol. alpha-ribazole 5-phosphate phosphatase (EC 3.1.3.-), no gene assigned.
- 2 S-Adenosyl-L-methionine + Uroporphyrinogen III -> 2 S-Adenosyl-L-homocysteine + dihydrosirohydrochlorin + H+ in the cytosol. uroporphyrinogen methyltransferase (EC 2.1.1.107), no gene assigned.
- dihydrosirohydrochlorin + NAD+ -> H+ + NADH + sirohydrochlorin in the cytosol. sirohydrochlorin dehydrogenase (NAD) (EC 1.3.1.76, 2.1.1.107), no gene assigned.
- Fe2+ + sirohydrochlorin -> 3 H+ + Siroheme in the cytosol. sirohydrochlorin ferrochelatase (EC 2.1.1.107, 1.3.1.76, 4.99.1.4), no gene assigned.

Genes: WP_002781606.1, CCO65_RS04075

Subsystem: Vitamin B12 metabolism